Reactions with no subsystem in Clostridium sp. ATCC 29733 (part 1 of 2)
Subsystem of . (ModelSEED/MicrobiomeNotebooks), a genome-scale metabolic model of Clostridium sp. ATCC 29733. It holds 298 reactions and 187 genes.

1. FACOAL160(ISO), EC 6.2.1.3
   ATP + CoA + fa6 -> PPi + AMP + fa6coa  (cytosol)
   Genes: LBOGMJ_07850

2. isohexadecanoyl-1-acylglycerol-3-phosphate O-acyltransferase, EC 2.3.1.51
   fa6coa + 1-isohexadecanoyl-sn-glycerol 3-phosphate -> CoA + H+ + 1,2-diisohexadecanoyl-sn-glycerol 3-phosphate  (cytosol)
   Genes: LBOGMJ_11170

3. isohexadecanoyl-phosphatidate cytidylyltransferase, EC 2.7.7.41
   CTP + 1,2-diisohexadecanoyl-sn-glycerol 3-phosphate -> PPi + H+ + CDP-1,2-diisohexadecanoylglycerol  (cytosol)
   Genes: LBOGMJ_02800

4. isohexadecanoyl-CDPdiacylglycerol:sn-glycerol-3-phosphate 3-phosphatidyltransferase, EC 2.7.8.5
   Glycerol-3-phosphate + CDP-1,2-diisohexadecanoylglycerol <-> CMP + Diisohexadecanoylphosphatidylglycerophosphate  (cytosol)
   Genes: LBOGMJ_07470 or LBOGMJ_14120

5. isohexadecanoyl-glycerol-3-phosphate O-acyltransferase, EC 2.3.1.15
   Glycerol-3-phosphate + fa6coa -> CoA + 1-isohexadecanoyl-sn-glycerol 3-phosphate  (cytosol)
   Genes: LBOGMJ_12535 or LBOGMJ_12535

6. [Acyl-carrier-protein] acetyltransferase
   CoA + Myristoyl-ACP <-> Myristoyl-CoA + ACP  (cytosol)
   Genes: LBOGMJ_11960

7. myristoyl-glycerol-3-phosphate O-acyltransferase, EC 2.3.1.15
   Glycerol-3-phosphate + Myristoyl-CoA -> CoA + 1-tetradecanoyl-sn-glycerol 3-phosphate  (cytosol)
   Genes: LBOGMJ_12535 or LBOGMJ_12535

8. 1-tetradecanoyl-sn-glycerol 3-phosphate O-acyltransferase (n-C14:0), EC 2.3.1.51
   H+ + Myristoyl-ACP + 1-tetradecanoyl-sn-glycerol 3-phosphate -> ACP + 1,2-ditetradecanoyl-sn-glycerol 3-phosphate  (cytosol)
   Genes: LBOGMJ_11170 or LBOGMJ_06915

9. stearyl-ACP:[acyl-carrier-protein] transferase, EC 2.3.1.3
   CoA + H+ + Octodecanoyl-ACP <-> strcoa + ACP  (cytosol)
   Genes: LBOGMJ_11270

10. stearoyl-1-acylglycerol-3-phosphate O-acyltransferase, EC 2.3.1.51
   H+ + strcoa + 1-octadecanoyl-sn-glycerol 3-phosphate -> CoA + 1,2-dioctadecanoyl-sn-glycerol 3-phosphate  (cytosol)
   Genes: LBOGMJ_11170

11. CDP-diacylglycerol synthetase (n-C18:0), EC 2.7.7.41
   CTP + 1,2-dioctadecanoyl-sn-glycerol 3-phosphate -> PPi + H+ + CDP-1,2-dioctadecanoylglycerol  (cytosol)
   Genes: LBOGMJ_02800

12. Phosphatidylglycerol synthase (n-C18:0), EC 2.7.8.5
   Glycerol-3-phosphate + CDP-1,2-dioctadecanoylglycerol <-> CMP + Phosphatidylglycerophosphate dioctadecanoyl  (cytosol)
   Genes: LBOGMJ_07470 or LBOGMJ_14120

13. acyl-[acyl-carrier-protein] synthetase  (n-C16:1), EC 6.2.1.20
   ATP + ACP + hexadecenoate -> PPi + AMP + 2 H+ + Hexadecenoyl-ACP  (cytosol)
   Genes: LBOGMJ_13210

14. 1-hexadec-7-enoyl-sn-glycerol 3-phosphate O-acyltransferase (n-C16:1), EC 2.3.1.51
   H+ + Hexadecenoyl-ACP + 1-hexadec-9-enoyl-sn-glycerol 3-phosphate -> ACP + 1,2-dihexadec-9-enoyl-sn-glycerol 3-phosphate  (cytosol)
   Genes: LBOGMJ_11170

15. laurate-[acyl-carrier-protein] ligase, EC 6.2.1.20
   ATP + ddca + ACP -> PPi + AMP + H+ + Dodecanoyl-ACP  (cytosol)
   Genes: LBOGMJ_13210

16. 1-tetradecanoyl-sn-glycerol 3-phosphate O-acyltransferase (n-C12:0), EC 2.3.1.51
   H+ + Dodecanoyl-ACP + 1-dodecanoyl-sn-glycerol 3-phosphate -> ACP + 1,2-didodecanoyl-sn-glycerol 3-phosphate  (cytosol)
   Genes: LBOGMJ_11170

17. acyl-[acyl-carrier-protein] synthetase  (n-C14:1), EC 6.2.1.20
   ATP + ACP + tetradecenoate -> PPi + AMP + 2 H+ + Tetradecenoyl-ACP  (cytosol)
   Genes: LBOGMJ_13210

18. 1-tetradec-7-enoyl-sn-glycerol 3-phosphate O-acyltransferase (n-C14:1), EC 2.3.1.51
   H+ + Tetradecenoyl-ACP + 1-tetradec-7-enoyl-sn-glycerol 3-phosphate -> ACP + 1,2-ditetradec-7-enoyl-sn-glycerol 3-phosphate  (cytosol)
   Genes: LBOGMJ_11170

19. GramNegativeBiomass
   0.0332 DNA + 0.6256 Protein + 0.2202 mRNA + 0.00548423 CoM + 0.00548423 5-O-({[(2S)-1-{[(1S)-1-carboxylato-4-{[(1S)-1-carboxylato-4-{[(1S)-1,3-dicarboxylatopropyl]amino}-4-oxobutyl]amino}-4-oxobutyl]amino}-1-oxopropan-2-yl]oxy}phosphinato)-1-deoxy-1-(8-hydroxy-2,4-dioxo-2H-pyrimido[4,5-b]quinolin-3-id-10(4H)-yl)-D-ribitol + 0.00548423 Calomide + 0.00548423 HTP + 0.00548423 Tetrahydrofolate + 0.00548423 Acetyl-CoA + 0.00548423 CoA + 0.00548423 NAD + 0.00548423 NADH + 0.00548423 NADP + 0.00548423 NADPH + 0.00548423 Succinyl-CoA + 0.00548423 methanofuran b + 0.00548423 Putrescine + 0.00548423 Spermidine + 0.00548423 ACP + 0.0106068 2,3-bis-O-geranylgeranyl-sn-glycero-1-phosphoethanolamine + 0.0106068 (2S)-2,3-bis{[(3R,7R,11R)-3,7,11,15-tetramethylhexadecyl]oxy}propyl (1S,2R,3S,4S,5R,6R)-2,3,4,6-tetrahydroxy-5-(phosphonatooxy)cyclohexyl phosphate + 0.0106068 2,3-O-diphytanyl-sn-glycero-1-phospho-myo-inositol + 0.0106068 2,3-O-phytanyl-sn-glycero-1-phosphoethanolamine + 0.0106068 (2S,8S,12E,16E,20E)-2-azaniumyl-13,17,21,25-tetramethyl-5-oxido-8-{[(2E,6E,10E)-3,7,11,15-tetramethylhexadeca-2,6,10,14-tetraen-1-yl]oxy}-4,6,10-trioxa-5-phosphahexacosa-12,16,20,24-tetraen-1-oate 5-oxide + 0.0106068 (2S,8S,13R,17R,21R)-2-azaniumyl-13,17,21,25-tetramethyl-5-oxido-8-{[(3R,7R,11R)-3,7,11,15-tetramethylhexadecyl]oxy}-4,6,10-trioxa-5-phosphahexacosan-1-oate 5-oxide + 0.00432681 UDP-glucose + 0.00432681 UDP-galactose + 0.00432681 UDP-N-acetyl-D-galactosamine + 0.00432681 UDPglucuronate + 40 ATP + 40 H2O -> 0.00548423 Dimethylbenzimidazole + 0.00548423 Cobinamide + 39.9945 ADP + 0.00548423 apo-ACP + 39.9945 Phosphate + 40 H+ + Biomass  (cytosol)

20. CDP-diacylglycerol synthetase (n-C14:1), EC 2.7.7.41
   CTP + 1,2-ditetradec-7-enoyl-sn-glycerol 3-phosphate -> PPi + H+ + CDP-1,2-ditetradec-7-enoylglycerol  (cytosol)
   Genes: LBOGMJ_02800

21. Phosphatidylglycerol synthase (n-C14:1), EC 2.7.8.5
   Glycerol-3-phosphate + CDP-1,2-ditetradec-7-enoylglycerol <-> CMP + Phosphatidylglycerophosphate ditetradec-7-enoyl  (cytosol)
   Genes: LBOGMJ_07470 or LBOGMJ_14120

22. glycerol-3-phosphate acyltransferase (C14:1), EC 2.3.1.15
   2 H+ + Glycerol-3-phosphate + Tetradecenoyl-ACP -> ACP + 1-tetradec-7-enoyl-sn-glycerol 3-phosphate  (cytosol)
   Genes: LBOGMJ_12535 or (LBOGMJ_12535 and LBOGMJ_13210)

23. Lysophospholipase L1 (2-acylglycerophosphotidate, n-C14:1) (periplasm), EC 3.1.1.5
   H2O + 1-tetradec-7-enoyl-sn-glycerol 3-phosphate -> 2 H+ + Glycerol-3-phosphate + tetradecenoate  (cytosol)
   Genes: LBOGMJ_06785

24. isopentadecanoyl-CDPdiacylglycerol:sn-glycerol-3-phosphate 3-phosphatidyltransferase, EC 2.7.8.5
   Glycerol-3-phosphate + CDP-1,2-diisopentadecanoylglycerol <-> CMP + Diisopentadecanoylphosphatidylglycerophosphate  (cytosol)
   Genes: LBOGMJ_07470 or LBOGMJ_14120

25. anteisopentadecanoyl-glycerol-3-phosphate O-acyltransferase, EC 2.3.1.15
   Glycerol-3-phosphate + fa4coa -> CoA + 1-anteisopentadecanoyl-sn-glycerol 3-phosphate  (cytosol)
   Genes: LBOGMJ_12535 or LBOGMJ_12535

26. anteisopentadecanoyl-1-acylglycerol-3-phosphate O-acyltransferase, EC 2.3.1.51
   fa4coa + 1-anteisopentadecanoyl-sn-glycerol 3-phosphate -> CoA + H+ + 1,2-dianteisopentadecanoyl-sn-glycerol 3-phosphate  (cytosol)
   Genes: LBOGMJ_11170

27. anteisopentadecanoyl-phosphatidate cytidylyltransferase, EC 2.7.7.41
   CTP + 1,2-dianteisopentadecanoyl-sn-glycerol 3-phosphate -> PPi + H+ + CDP-1,2-dianteisopentadecanoylglycerol  (cytosol)
   Genes: LBOGMJ_02800

28. anteisopentadecanoyl-CDPdiacylglycerol:sn-glycerol-3-phosphate 3-phosphatidyltransferase, EC 2.7.8.5
   Glycerol-3-phosphate + CDP-1,2-dianteisopentadecanoylglycerol <-> CMP + Dianteisopentadecanoylphosphatidylglycerophosphate  (cytosol)
   Genes: LBOGMJ_07470 or LBOGMJ_14120

29. anteisopentadecanoyl-Diacylglycerol kinase, EC 2.7.1.107
   ATP + 1,2-Dianteisopentadecanoyl-sn-glycerol <-> ADP + 1,2-dianteisopentadecanoyl-sn-glycerol 3-phosphate  (cytosol)
   Genes: LBOGMJ_02345

30. isoheptadecanoyl-glycerol-3-phosphate O-acyltransferase, EC 2.3.1.15
   Glycerol-3-phosphate + fa11coa -> CoA + 1-isoheptadecanoyl-sn-glycerol 3-phosphate  (cytosol)
   Genes: LBOGMJ_12535 or LBOGMJ_12535

31. isoheptadecanoyl-1-acylglycerol-3-phosphate O-acyltransferase, EC 2.3.1.51
   fa11coa + 1-isoheptadecanoyl-sn-glycerol 3-phosphate -> CoA + H+ + 1,2-diisoheptadecanoyl-sn-glycerol 3-phosphate  (cytosol)
   Genes: LBOGMJ_11170

32. isoheptadecanoyl-Diacylglycerol kinase, EC 2.7.1.107
   ATP + 1,2-Diisoheptadecanoyl-sn-glycerol <-> ADP + 1,2-diisoheptadecanoyl-sn-glycerol 3-phosphate  (cytosol)
   Genes: LBOGMJ_02345

33. isoheptadecanoyl-phosphatidate cytidylyltransferase, EC 2.7.7.41
   CTP + 1,2-diisoheptadecanoyl-sn-glycerol 3-phosphate -> PPi + H+ + CDP-1,2-diisoheptadecanoylglycerol  (cytosol)
   Genes: LBOGMJ_02800

34. isoheptadecanoyl-CDPdiacylglycerol:sn-glycerol-3-phosphate 3-phosphatidyltransferase, EC 2.7.8.5
   Glycerol-3-phosphate + CDP-1,2-diisoheptadecanoylglycerol <-> CMP + Diisoheptadecanoylphosphatidylglycerophosphate  (cytosol)
   Genes: LBOGMJ_07470 or LBOGMJ_14120

35. Lysophospholipase L2 (2-acylglycerophosphotidate, n-C12:0), EC 3.1.1.5
   H2O + 2-dodecanoyl-sn-glycerol 3-phosphate <-> 2 H+ + Glycerol-3-phosphate + ddca  (cytosol)
   Genes: LBOGMJ_06785

36. Lysophospholipase L1 (2-acylglycerophosphotidate, n-C12:0) (periplasm), EC 3.1.1.5
   H2O + 1-dodecanoyl-sn-glycerol 3-phosphate <-> H+ + Glycerol-3-phosphate + ddca  (cytosol)
   Genes: LBOGMJ_06785

37. Lysophospholipase L2 (2-acylglycerophosphotidate, n-C18:1), EC 3.1.1.5
   H2O + 2-octadec-11-enoyl-sn-glycerol 3-phosphate <-> 2 H+ + Glycerol-3-phosphate + octadecenoate  (cytosol)
   Genes: LBOGMJ_06785

38. Lysophospholipase L1 (2-acylglycerophosphotidate, n-C18:1) (periplasm), EC 3.1.1.5
   H2O + 1-octadec-11-enoyl-sn-glycerol 3-phosphate <-> 2 H+ + Glycerol-3-phosphate + octadecenoate  (cytosol)
   Genes: LBOGMJ_06785

39. Lysophospholipase L1 (2-acylglycerophosphotidate, n-C16:0) (periplasm), EC 3.1.1.5
   H2O + 1-hexadecanoyl-sn-glycerol 3-phosphate <-> 2 H+ + Glycerol-3-phosphate + Palmitate  (cytosol)
   Genes: LBOGMJ_06785

40. glycerol-3-phosphate acyltransferase (C18:0), EC 2.3.1.15
   H+ + Glycerol-3-phosphate + Octadecanoyl-ACP -> ACP + 1-octadecanoyl-sn-glycerol 3-phosphate  (cytosol)
   Genes: LBOGMJ_12535 or LBOGMJ_12535

41. Lysophospholipase L1 (2-acylglycerophosphotidate, n-C18:0) (periplasm), EC 3.1.1.5
   H2O + 1-octadecanoyl-sn-glycerol 3-phosphate <-> H+ + Glycerol-3-phosphate + ocdca  (cytosol)
   Genes: LBOGMJ_06785

42. Phosphatidylglycerol synthase (n-C16:0), EC 2.7.8.5
   Glycerol-3-phosphate + CDP-1,2-dihexadecanoylglycerol <-> CMP + Phosphatidylglycerophosphate dihexadecanoyl  (cytosol)
   Genes: LBOGMJ_07470 or LBOGMJ_14120

43. Phosphatidylglycerol synthase (n-C18:1), EC 2.7.8.5
   Glycerol-3-phosphate + CDP-1,2-dioctadec-11-enoylglycerol <-> CMP + Phosphatidylglycerophosphate dioctadec-11-enoyl  (cytosol)
   Genes: LBOGMJ_07470 or LBOGMJ_14120

44. Lysophospholipase L2 (2-acylglycerophosphotidate, n-C18:0), EC 3.1.1.5
   H2O + 2-octadecanoyl-sn-glycerol 3-phosphate <-> 2 H+ + Glycerol-3-phosphate + ocdca  (cytosol)
   Genes: LBOGMJ_06785

45. isopentadecanoyl-glycerol-3-phosphate O-acyltransferase, EC 2.3.1.15
   Glycerol-3-phosphate + fa3coa -> CoA + 1-isopentadecanoyl-sn-glycerol 3-phosphate  (cytosol)
   Genes: LBOGMJ_12535 or LBOGMJ_12535

46. isopentadecanoyl-1-acylglycerol-3-phosphate O-acyltransferase, EC 2.3.1.51
   fa3coa + 1-isopentadecanoyl-sn-glycerol 3-phosphate -> CoA + H+ + 1,2-diisopentadecanoyl-sn-glycerol 3-phosphate  (cytosol)
   Genes: LBOGMJ_11170

47. isopentadecanoyl-Diacylglycerol kinase, EC 2.7.1.107
   ATP + 1,2-Diisopentadecanoyl-sn-glycerol <-> ADP + 1,2-diisopentadecanoyl-sn-glycerol 3-phosphate  (cytosol)
   Genes: LBOGMJ_02345

48. isopentadecanoyl-phosphatidate cytidylyltransferase, EC 2.7.7.41
   CTP + 1,2-diisopentadecanoyl-sn-glycerol 3-phosphate -> PPi + H+ + CDP-1,2-diisopentadecanoylglycerol  (cytosol)
   Genes: LBOGMJ_02800

49. Lysophospholipase L2 (2-acylglycerophosphotidate, n-C16:1), EC 3.1.1.5
   H2O + 2-hexadec-9-enoyl-sn-glycerol 3-phosphate <-> 2 H+ + Glycerol-3-phosphate + hexadecenoate  (cytosol)
   Genes: LBOGMJ_06785

50. glycerol-3-phosphate acyltransferase (C12:0), EC 2.3.1.15
   Glycerol-3-phosphate + Dodecanoyl-ACP -> ACP + 1-dodecanoyl-sn-glycerol 3-phosphate  (cytosol)
   Genes: LBOGMJ_12535 and LBOGMJ_12535 and LBOGMJ_13210

51. Lysophospholipase L2 (2-acylglycerophosphotidate, n-C16:0), EC 3.1.1.5
   H2O + 2-hexadecanoyl-sn-glycerol 3-phosphate <-> 2 H+ + Glycerol-3-phosphate + Palmitate  (cytosol)
   Genes: LBOGMJ_06785

52. glycerol-3-phosphate acyltransferase (C14:0), EC 2.3.1.15
   Glycerol-3-phosphate + Myristoyl-ACP -> ACP + 1-tetradecanoyl-sn-glycerol 3-phosphate  (cytosol)
   Genes: LBOGMJ_12535 or LBOGMJ_12535

53. myristoyl-1-acylglycerol-3-phosphate O-acyltransferase, EC 2.3.1.51
   H+ + Myristoyl-CoA + 1-tetradecanoyl-sn-glycerol 3-phosphate -> CoA + 1,2-ditetradecanoyl-sn-glycerol 3-phosphate  (cytosol)
   Genes: LBOGMJ_11170

54. CDP-diacylglycerol synthetase (n-C14:0), EC 2.7.7.41
   CTP + 1,2-ditetradecanoyl-sn-glycerol 3-phosphate -> PPi + H+ + CDP-1,2-ditetradecanoylglycerol  (cytosol)
   Genes: LBOGMJ_02800

55. Phosphatidylglycerol synthase (n-C14:0), EC 2.7.8.5
   Glycerol-3-phosphate + CDP-1,2-ditetradecanoylglycerol <-> CMP + Phosphatidylglycerophosphate ditetradecanoyl  (cytosol)
   Genes: LBOGMJ_07470 or LBOGMJ_14120

56. Lysophospholipase L1 (2-acylglycerophosphotidate, n-C14:0) (periplasm), EC 3.1.1.5
   H2O + 1-tetradecanoyl-sn-glycerol 3-phosphate <-> H+ + Glycerol-3-phosphate + Myristic acid  (cytosol)
   Genes: LBOGMJ_06785

57. isotetradecanoyl-glycerol-3-phosphate O-acyltransferase, EC 2.3.1.15
   Glycerol-3-phosphate + fa1coa -> CoA + 1-isotetradecanoyl-sn-glycerol 3-phosphate  (cytosol)
   Genes: LBOGMJ_12535 or LBOGMJ_12535

58. isotetradecanoyl-1-acylglycerol-3-phosphate O-acyltransferase, EC 2.3.1.51
   fa1coa + 1-isotetradecanoyl-sn-glycerol 3-phosphate -> CoA + H+ + 1,2-diisotetradecanoyl-sn-glycerol 3-phosphate  (cytosol)
   Genes: LBOGMJ_11170

59. isotetradecanoyl-phosphatidate cytidylyltransferase, EC 2.7.7.41
   CTP + 1,2-diisotetradecanoyl-sn-glycerol 3-phosphate -> PPi + H+ + CDP-1,2-diisotetradecanoylglycerol  (cytosol)
   Genes: LBOGMJ_02800

60. isotetradecanoyl-CDPdiacylglycerol:sn-glycerol-3-phosphate 3-phosphatidyltransferase, EC 2.7.8.5
   Glycerol-3-phosphate + CDP-1,2-diisotetradecanoylglycerol <-> CMP + Diisotetradecanoylphosphatidylglycerophosphate  (cytosol)
   Genes: LBOGMJ_07470 or LBOGMJ_14120

61. isotetradecanoyl-Diacylglycerol kinase, EC 2.7.1.107
   ATP + 1,2-Diisotetradecanoyl-sn-glycerol <-> ADP + 1,2-diisotetradecanoyl-sn-glycerol 3-phosphate  (cytosol)
   Genes: LBOGMJ_02345

62. glycerol-3-phosphate acyltransferase (C18:1), EC 2.3.1.15
   2 H+ + Glycerol-3-phosphate + Octadecenoyl-ACP -> ACP + 1-octadec-11-enoyl-sn-glycerol 3-phosphate  (cytosol)
   Genes: LBOGMJ_12535 or LBOGMJ_12535

63. 1-octadec-7-enoyl-sn-glycerol 3-phosphate O-acyltransferase (n-C18:1), EC 2.3.1.51
   H+ + Octadecenoyl-ACP + 1-octadec-11-enoyl-sn-glycerol 3-phosphate -> ACP + 1,2-dioctadec-11-enoyl-sn-glycerol 3-phosphate  (cytosol)
   Genes: LBOGMJ_11170 or LBOGMJ_06915

64. diacylglycerol kinase (n-C18:1), EC 2.7.1.107
   ATP + 1,2-Diacyl-sn-glycerol dioctadec-11-enoyl <-> ADP + 1,2-dioctadec-11-enoyl-sn-glycerol 3-phosphate  (cytosol)
   Genes: LBOGMJ_02345

65. CDP-diacylglycerol synthetase (n-C18:1), EC 2.7.7.41
   CTP + 1,2-dioctadec-11-enoyl-sn-glycerol 3-phosphate -> PPi + H+ + CDP-1,2-dioctadec-11-enoylglycerol  (cytosol)
   Genes: LBOGMJ_02800

66. Lysophospholipase L2 (2-acylglycerophosphotidate, n-C14:0), EC 3.1.1.5
   H2O + 2-tetradecanoyl-sn-glycerol 3-phosphate <-> 2 H+ + Glycerol-3-phosphate + Myristic acid  (cytosol)
   Genes: LBOGMJ_06785

67. Glycerophosphodiester phosphodiesterase (Glycerophosphoserine), EC 3.1.4.46
   H2O + Glycerophosphoserine <-> L-Serine + H+ + Glycerol-3-phosphate  (cytosol)
   Genes: LBOGMJ_02145 or LBOGMJ_08880

68. Protein synthesis (B. subtilis)
   0.760143 L-Alanine + 27.7021 H2O + 35.617 ATP + 0.437749 L-Arginine + 0.356744 L-Asparagine + 0.356744 L-Aspartate + 0.135503 L-Cysteine + 0.38947 L-Glutamine + 0.38947 L-Glutamate + 0.9066 Glycine + 0.140237 L-Histidine + 0.429905 L-Isoleucine + 0.666697 L-Leucine + 0.507799 L-Lysine + 0.227461 L-Methionine + 0.274117 L-Phenylalanine + 0.327128 L-Proline + 0.319284 L-Serine + 0.375405 L-Threonine + 0.0841142 L-Tryptophan + 0.204066 L-Tyrosine + 0.626262 L-Valine -> Protein + 35.617 ADP + 35.617 Phosphate + 35.617 H+  (cytosol)
   Genes: LBOGMJ_13300 and LBOGMJ_07090 and LBOGMJ_05585 and LBOGMJ_12065 and LBOGMJ_10485 and LBOGMJ_13295 and LBOGMJ_14600 and LBOGMJ_08200 and LBOGMJ_02735 and LBOGMJ_07100 and LBOGMJ_13220 and LBOGMJ_07165 and LBOGMJ_13350 and LBOGMJ_04075 and LBOGMJ_13315 and LBOGMJ_04895 and LBOGMJ_09170 and LBOGMJ_13270 and (LBOGMJ_03960 or LBOGMJ_08750) and LBOGMJ_01245 and LBOGMJ_13305 and (LBOGMJ_03955 or LBOGMJ_08755) and LBOGMJ_13310 and LBOGMJ_05495 and LBOGMJ_08220 and (LBOGMJ_01295 or LBOGMJ_05500) and LBOGMJ_13225 and (LBOGMJ_08745 or LBOGMJ_10490) and LBOGMJ_13360 and LBOGMJ_13275 and LBOGMJ_00385 and LBOGMJ_08250 and LBOGMJ_02580 and LBOGMJ_08030 and LBOGMJ_12340 and LBOGMJ_07175 and LBOGMJ_02280 and LBOGMJ_10830 and LBOGMJ_13370 and LBOGMJ_01030 and LBOGMJ_00305 and LBOGMJ_13320 and LBOGMJ_08405 and LBOGMJ_02165 and LBOGMJ_13245 and LBOGMJ_14595 and LBOGMJ_13355 and LBOGMJ_13240 and LBOGMJ_11210 and LBOGMJ_00310 and LBOGMJ_08530 and LBOGMJ_05590 and LBOGMJ_13230 and LBOGMJ_08185 and LBOGMJ_13255 and LBOGMJ_00825 and LBOGMJ_02605 and LBOGMJ_03840 and LBOGMJ_13280 and LBOGMJ_03580 and LBOGMJ_14540 and LBOGMJ_08190 and LBOGMJ_13285 and LBOGMJ_08205 and LBOGMJ_13235 and LBOGMJ_13265 and LBOGMJ_10835 and LBOGMJ_01020 and LBOGMJ_13260 and LBOGMJ_14130 and LBOGMJ_08520 and LBOGMJ_13250 and LBOGMJ_13290

69. anteisoheptadecanoyl-glycerol-3-phosphate O-acyltransferase, EC 2.3.1.15
   Glycerol-3-phosphate + fa12coa -> CoA + 1-anteisoheptadecanoyl-sn-glycerol 3-phosphate  (cytosol)
   Genes: LBOGMJ_12535 or LBOGMJ_12535

70. anteisoheptadecanoyl-1-acylglycerol-3-phosphate O-acyltransferase, EC 2.3.1.51
   fa12coa + 1-anteisoheptadecanoyl-sn-glycerol 3-phosphate -> CoA + H+ + 1,2-dianteisoheptadecanoyl-sn-glycerol 3-phosphate  (cytosol)
   Genes: LBOGMJ_11170

71. anteisoheptadecanoyl-Diacylglycerol kinase, EC 2.7.1.107
   ATP + 1,2-Dianteisoheptadecanoyl-sn-glycerol <-> ADP + 1,2-dianteisoheptadecanoyl-sn-glycerol 3-phosphate  (cytosol)
   Genes: LBOGMJ_02345

72. anteisoheptadecanoyl-phosphatidate cytidylyltransferase, EC 2.7.7.41
   CTP + 1,2-dianteisoheptadecanoyl-sn-glycerol 3-phosphate -> PPi + H+ + CDP-1,2-dianteisoheptadecanoylglycerol  (cytosol)
   Genes: LBOGMJ_02800

73. anteisoheptadecanoyl-CDPdiacylglycerol:sn-glycerol-3-phosphate 3-phosphatidyltransferase, EC 2.7.8.5
   Glycerol-3-phosphate + CDP-1,2-dianteisoheptadecanoylglycerol <-> CMP + Dianteisoheptadecanoylphosphatidylglycerophosphate  (cytosol)
   Genes: LBOGMJ_07470 or LBOGMJ_14120

74. glycerol-3-phosphate: acyl-coa acyltransferase (16:0), EC 2.3.1.15
   H+ + Glycerol-3-phosphate + Palmitoyl-CoA -> CoA + 1-hexadecanoyl-sn-glycerol 3-phosphate  (cytosol)
   Genes: LBOGMJ_12535 or LBOGMJ_12535

75. 1-hexadecanoyl-sn-glycerol 3-phosphate O-acyltransferase (n-C16:0), EC 2.3.1.51
   H+ + Palmitoyl-ACP + 1-hexadecanoyl-sn-glycerol 3-phosphate -> ACP + 1,2-dihexadecanoyl-sn-glycerol 3-phosphate  (cytosol)
   Genes: LBOGMJ_11170

76. CDP-diacylglycerol synthetase (n-C16:0), EC 2.7.7.41
   CTP + 1,2-dihexadecanoyl-sn-glycerol 3-phosphate -> PPi + H+ + CDP-1,2-dihexadecanoylglycerol  (cytosol)
   Genes: LBOGMJ_02800

77. palmitoyl-1-acylglycerol-3-phosphate O-acyltransferase, EC 2.3.1.51
   Palmitoyl-CoA + 1-hexadecanoyl-sn-glycerol 3-phosphate -> CoA + 1,2-dihexadecanoyl-sn-glycerol 3-phosphate  (cytosol)
   Genes: LBOGMJ_11170

78. glycerol-3-phosphate acyltransferase (C16:1), EC 2.3.1.15
   2 H+ + Glycerol-3-phosphate + Hexadecenoyl-ACP -> ACP + 1-hexadec-9-enoyl-sn-glycerol 3-phosphate  (cytosol)
   Genes: LBOGMJ_12535 or LBOGMJ_12535

79. Lysophospholipase L1 (2-acylglycerophosphotidate, n-C16:1) (periplasm), EC 3.1.1.5
   H2O + 1-hexadec-9-enoyl-sn-glycerol 3-phosphate <-> 2 H+ + Glycerol-3-phosphate + hexadecenoate  (cytosol)
   Genes: LBOGMJ_06785

80. glycerol-3-phosphate acyltransferase (C16:0), EC 2.3.1.15
   2 H+ + Glycerol-3-phosphate + Palmitoyl-ACP -> ACP + 1-hexadecanoyl-sn-glycerol 3-phosphate  (cytosol)
   Genes: LBOGMJ_12535 or LBOGMJ_12535 or LBOGMJ_13210

81. Phosphatidylglycerol synthase (n-C12:0), EC 2.7.8.5
   Glycerol-3-phosphate + CDP-1,2-didodecanoylglycerol <-> CMP + Phosphatidylglycerophosphate didodecanoyl  (cytosol)
   Genes: LBOGMJ_07470 or LBOGMJ_14120

82. Phosphatidylglycerol synthase (n-C16:1), EC 2.7.8.5
   Glycerol-3-phosphate + CDP-1,2-dihexadec-9-enoylglycerol <-> CMP + Phosphatidylglycerophosphate dihexadec-9-enoyl  (cytosol)
   Genes: LBOGMJ_07470 or LBOGMJ_14120

83. Lysophospholipase L1 (2-acylglycerophosphoethanolamine, n-C16:1) (periplasm), EC 3.1.1.5
   H2O + 1-Acyl-sn-glycero-3-phosphoethanolamine hexadec-9-enoyl <-> H+ + Glycerophosphoethanolamine + hexadecenoate  (cytosol)
   Genes: LBOGMJ_06785

84. Lysophospholipase L2 (2-acylglycerophosphoethanolamine, n-C12:0), EC 3.1.1.5
   H2O + 2-Acyl-sn-glycero-3-phosphoethanolamine dodecanoyl <-> H+ + Glycerophosphoethanolamine + ddca  (cytosol)
   Genes: LBOGMJ_06785

85. Lysophospholipase L1 (2-acylglycerophosphoethanolamine, n-C18:1) (periplasm), EC 3.1.1.5
   H2O + L-2-Lysophosphatidylethanolamine <-> H+ + Glycerophosphoethanolamine + octadecenoate  (cytosol)
   Genes: LBOGMJ_06785

86. Lysophospholipase L2 (2-acylglycerophosphoethanolamine, n-C16:0), EC 3.1.1.5
   H2O + 2-Acyl-sn-glycero-3-phosphoethanolamine (n-C16:0) <-> H+ + Palmitate + Glycerophosphoethanolamine  (cytosol)
   Genes: LBOGMJ_06785

87. Lysophospholipase L1 (2-acylglycerophosphoglycerol, n-C16:0) (periplasm), EC 3.1.1.5
   H2O + 1-Acyl-sn-glycero-3-phosphoglycerol hexadecanoyl <-> H+ + Palmitate + Glycerophosphoglycerol  (cytosol)
   Genes: LBOGMJ_06785

88. Lysophospholipase L2 (2-acylglycerophosphoglycerol, n-C16:0), EC 3.1.1.5
   H2O + 2-Acyl-sn-glycero-3-phosphoglycerol hexadecanoyl <-> H+ + Palmitate + Glycerophosphoglycerol  (cytosol)
   Genes: LBOGMJ_06785

89. Lysophospholipase L1 (2-acylglycerophosphoethanolamine, n-C16:0) (periplasm), EC 3.1.1.5
   H2O + 1-Acyl-sn-glycero-3-phosphoethanolamine hexadecanoyl <-> H+ + Palmitate + Glycerophosphoethanolamine  (cytosol)
   Genes: LBOGMJ_06785

90. Lysophospholipase L2 (2-acylglycerophosphoethanolamine, n-C18:1), EC 3.1.1.5
   H2O + 2-Acyl-sn-glycero-3-phosphoethanolamine octadec-11-enoyl <-> H+ + Glycerophosphoethanolamine + octadecenoate  (cytosol)
   Genes: LBOGMJ_06785

91. Lysophospholipase L2 (2-acylglycerophosphoethanolamine, n-C14:0), EC 3.1.1.5
   H2O + 2-Acyl-sn-glycero-3-phosphoethanolamine tetradecanoyl <-> H+ + Glycerophosphoethanolamine + Myristic acid  (cytosol)
   Genes: LBOGMJ_06785

92. Lysophospholipase L2 (2-acylglycerophosphoethanolamine, n-C18:0), EC 3.1.1.5
   H2O + 2-Acyl-sn-glycero-3-phosphoethanolamine (n-C18:0) <-> H+ + Glycerophosphoethanolamine + ocdca  (cytosol)
   Genes: LBOGMJ_06785

93. Lysophospholipase L1 (2-acylglycerophosphoethanolamine, n-C14:0) (periplasm), EC 3.1.1.5
   H2O + 1-Acyl-sn-glycero-3-phosphoethanolamine tetradecanoyl <-> H+ + Glycerophosphoethanolamine + Myristic acid  (cytosol)
   Genes: LBOGMJ_06785

94. Lysophospholipase L1 (2-acylglycerophosphoethanolamine, n-C12:0) (periplasm), EC 3.1.1.5
   H2O + 1-Acyl-sn-glycero-3-phosphoethanolamine dodecanoyl <-> H+ + Glycerophosphoethanolamine + ddca  (cytosol)
   Genes: LBOGMJ_06785

95. Lysophospholipase L1 (2-acylglycerophosphoethanolamine, n-C14:1) (periplasm), EC 3.1.1.5
   H2O + 1-Acyl-sn-glycero-3-phosphoethanolamine tetradec-7-enoyl <-> H+ + Glycerophosphoethanolamine + tetradecenoate  (cytosol)
   Genes: LBOGMJ_06785

96. Lysophospholipase L2 (2-acylglycerophosphoethanolamine, n-C16:1), EC 3.1.1.5
   H2O + 2-Acyl-sn-glycero-3-phosphoethanolamine hexadec-9-enoyl <-> H+ + Glycerophosphoethanolamine + hexadecenoate  (cytosol)
   Genes: LBOGMJ_06785

97. Lysophospholipase L1 (2-acylglycerophosphoglycerol, n-C16:1) (periplasm), EC 3.1.1.5
   H2O + 1-Acyl-sn-glycero-3-phosphoglycerol hexadec-9-enoyl <-> H+ + Glycerophosphoglycerol + hexadecenoate  (cytosol)
   Genes: LBOGMJ_06785

98. Glycerophosphodiester phosphodiesterase (Glycerophosphoglycerol), EC 3.1.4.46
   H2O + Glycerophosphoglycerol -> H+ + Glycerol-3-phosphate + Glycerol  (cytosol)
   Genes: LBOGMJ_02145 or LBOGMJ_08880

99. stearoyl-cardiolipin synthase
   2 Phosphatidylglycerol dioctadecanoyl <-> Glycerol + Stearoylcardiolipin (B. subtilis)  (cytosol)
   Genes: LBOGMJ_07465

100. Lysophospholipase L2 (2-acylglycerophosphoglycerol, n-C12:0), EC 3.1.1.5
   H2O + 2-Acyl-sn-glycero-3-phosphoglycerol dodecanoyl <-> H+ + ddca + Glycerophosphoglycerol  (cytosol)
   Genes: LBOGMJ_06785

101. Lysophospholipase L1 (2-acylglycerophosphoglycerol, n-C12:0) (periplasm), EC 3.1.1.5
   H2O + 1-Acyl-sn-glycero-3-phosphoglycerol dodecanoyl <-> H+ + ddca + Glycerophosphoglycerol  (cytosol)
   Genes: LBOGMJ_06785

102. Lysophospholipase L1 (2-acylglycerophosphoglycerol, n-C18:0) (periplasm), EC 3.1.1.5
   H2O + 1-Acyl-sn-glycero-3-phosphoglycerol octadecanoyl <-> H+ + ocdca + Glycerophosphoglycerol  (cytosol)
   Genes: LBOGMJ_06785

103. Lysophospholipase L2 (2-acylglycerophosphoglycerol, n-C18:0), EC 3.1.1.5
   H2O + 2-Acyl-sn-glycero-3-phosphoglycerol octadecanoyl <-> H+ + ocdca + Glycerophosphoglycerol  (cytosol)
   Genes: LBOGMJ_06785

104. Lysophospholipase L1 (2-acylglycerophosphoglycerol, n-C14:1) (periplasm), EC 3.1.1.5
   H2O + 1-Acyl-sn-glycero-3-phosphoglycerol tetradec-7-enoyl <-> H+ + Glycerophosphoglycerol + tetradecenoate  (cytosol)
   Genes: LBOGMJ_06785

105. Lysophospholipase L2 (2-acylglycerophosphoglycerol, n-C14:0), EC 3.1.1.5
   H2O + 2-Acyl-sn-glycero-3-phosphoglycerol tetradecanoyl <-> H+ + Glycerophosphoglycerol + Myristic acid  (cytosol)
   Genes: LBOGMJ_06785

106. Lysophospholipase L2 (2-acylglycerophosphoglycerol, n-C18:1), EC 3.1.1.5
   H2O + 2-Acyl-sn-glycero-3-phosphoglycerol octadec-11-enoyl <-> H+ + Glycerophosphoglycerol + octadecenoate  (cytosol)
   Genes: LBOGMJ_06785

107. Lysophospholipase L1 (2-acylglycerophosphoglycerol, n-C14:0) (periplasm), EC 3.1.1.5
   H2O + 1-Acyl-sn-glycero-3-phosphoglycerol tetradecanoyl <-> H+ + Glycerophosphoglycerol + Myristic acid  (cytosol)
   Genes: LBOGMJ_06785

108. Lysophospholipase L1 (2-acylglycerophosphoglycerol, n-C18:1) (periplasm), EC 3.1.1.5
   H2O + 1-Acyl-sn-glycero-3-phosphoglycerol octadec-11-enoyl <-> H+ + Glycerophosphoglycerol + octadecenoate  (cytosol)
   Genes: LBOGMJ_06785

109. Lysophospholipase L2 (2-acylglycerophosphoglycerol, n-C16:1), EC 3.1.1.5
   H2O + 2-Acyl-sn-glycero-3-phosphoglycerol hexadec-9-enoyl <-> H+ + Glycerophosphoglycerol + hexadecenoate  (cytosol)
   Genes: LBOGMJ_06785

110. fatty-acid--CoA ligase (hexadecenoate), peroxisomal
   ATP + CoA + hexadecenoate -> PPi + AMP + Hexadecenoyl-CoA  (cytosol)
   Genes: LBOGMJ_07850

111. fatty-acid--CoA ligase (octadecenoate)
   ATP + CoA + octadecenoate -> PPi + AMP + Octadecenoyl-CoA  (cytosol)
   Genes: LBOGMJ_07850

112. 1-octadecanoyl-sn-glycerol 3-phosphate O-acyltransferase (n-C18:0), EC 2.3.1.51
   2 H+ + Octadecanoyl-ACP + 1-octadecanoyl-sn-glycerol 3-phosphate -> ACP + 1,2-dioctadecanoyl-sn-glycerol 3-phosphate  (cytosol)
   Genes: LBOGMJ_11170

113. CDP-diacylglycerol synthetase (n-C12:0), EC 2.7.7.41
   CTP + 1,2-didodecanoyl-sn-glycerol 3-phosphate -> PPi + H+ + CDP-1,2-didodecanoylglycerol  (cytosol)
   Genes: LBOGMJ_02800

114. CDP-diacylglycerol synthetase (n-C16:1), EC 2.7.7.41
   CTP + 1,2-dihexadec-9-enoyl-sn-glycerol 3-phosphate -> PPi + H+ + CDP-1,2-dihexadec-9-enoylglycerol  (cytosol)
   Genes: LBOGMJ_02800

115. aminopeptidase, EC 3.4.13.18
   H2O + gly-asp-L <-> Glycine + L-Aspartate  (cytosol)
   Genes: LBOGMJ_13335 or LBOGMJ_05470

116. Gly-Phe aminopeptidase, EC 3.4.11.2
   H2O + Gly-Phe <-> Glycine + L-Phenylalanine  (cytosol)
   Genes: LBOGMJ_13335 or LBOGMJ_05470

117. aminopeptidase, EC 3.4.13.18
   H2O + L-alanylglycine <-> Glycine + L-Alanine  (cytosol)
   Genes: LBOGMJ_13335 or LBOGMJ_05470

118. Gly-Try aminopeptidase, EC 3.4.11.2
   H2O + Gly-Tyr <-> Glycine + L-Tyrosine  (cytosol)
   Genes: LBOGMJ_13335 or LBOGMJ_05470

119. aminopeptidase, EC 3.4.13.18
   H2O + Gly-Gln <-> Glycine + L-Glutamine  (cytosol)
   Genes: LBOGMJ_13335 or LBOGMJ_05470

120. Gly-Cys aminopeptidase, EC 3.4.11.2
   H2O + Gly-Cys <-> Glycine + L-Cysteine  (cytosol)
   Genes: LBOGMJ_13335 or LBOGMJ_05470

121. methionyl aminopeptidase
   H2O + gly-glu-L <-> L-Glutamate + Glycine  (cytosol)
   Genes: LBOGMJ_13335 or LBOGMJ_05470

122. 10-Formyltetrahydrofolate:L-glutamate ligase (ADP-forming), EC 6.3.2.12, 6.3.2.17
   ATP + L-Glutamate + 10-Formyltetrahydrofolate -> ADP + Phosphate + H+ + 10-Formyl-THF-L-glutamate  (cytosol)
   Genes: LBOGMJ_00830 and LBOGMJ_00830

123. methionyl aminopeptidase
   H2O + ala-L-glu-L <-> L-Glutamate + L-Alanine  (cytosol)
   Genes: LBOGMJ_13335 or LBOGMJ_05470

124. methionyl aminopeptidase
   H2O + ala-L-Thr-L <-> L-Alanine + L-Threonine  (cytosol)
   Genes: LBOGMJ_13335 or LBOGMJ_05470

125. aminopeptidase, EC 3.4.13.18
   H2O + Ala-Gln <-> L-Alanine + L-Glutamine  (cytosol)
   Genes: LBOGMJ_05470

126. aminopeptidase, EC 3.4.13.18
   H2O + ala-L-asp-L <-> L-Alanine + L-Aspartate  (cytosol)
   Genes: LBOGMJ_13335 or LBOGMJ_05470

127. aminopeptidase, EC 3.4.13.18
   H2O + Ala-His <-> L-Alanine + L-Histidine  (cytosol)
   Genes: LBOGMJ_13335 or LBOGMJ_05470

128. methionyl aminopeptidase
   H2O + H+ + met-L-ala-L <-> L-Alanine + L-Methionine  (cytosol)
   Genes: LBOGMJ_13335 or LBOGMJ_05470

129. aminopeptidase, EC 3.4.13.18
   H2O + Gly-Met <-> Glycine + L-Methionine  (cytosol)
   Genes: LBOGMJ_13335 or LBOGMJ_05470

130. Gly-Leu aminopeptidase, EC 3.4.11.2
   H2O + Gly-Leu <-> Glycine + L-Leucine  (cytosol)
   Genes: LBOGMJ_13335 or LBOGMJ_05470

131. methionyl aminopeptidase
   H2O + gly-asn-L <-> Glycine + L-Asparagine  (cytosol)
   Genes: LBOGMJ_13335 or LBOGMJ_05470

132. 7-mercaptoheptanoate synthase
   7-oxoheptanoic acid + NADH + H+ + L-Cysteine -> 7-mercaptoheptanoic acid + NAD + L-Serine  (cytosol)

133. anteisopentadecanoyl-UDP-glucosyltransferase (monoglucosyl)
   UDP-glucose + 1,2-Dianteisopentadecanoyl-sn-glycerol <-> UDP + Monoglucosyl-1,2 dianteisopentadecanoylglycerol  (cytosol)
   Genes: LBOGMJ_12540 or LBOGMJ_14040

134. anteisopentadecanoyl-UDP-glucosyltransferase (diglucosyl)
   UDP-glucose + Monoglucosyl-1,2 dianteisopentadecanoylglycerol <-> UDP + Diglucosyl-1,2 dianteisopentadecanoylglycerol  (cytosol)
   Genes: LBOGMJ_12540 or LBOGMJ_14040

135. diacylglycerol kinase (n-C14:1), EC 2.7.1.107
   ATP + 1,2-Diacyl-sn-glycerol ditetradec-7-enoyl -> ADP + 1,2-ditetradec-7-enoyl-sn-glycerol 3-phosphate  (cytosol)
   Genes: LBOGMJ_02345

136. 13-methyl-3-oxo-tetra-decanoyl-ACP:NADP+ oxidoreductase, EC 1.1.1.0
   NADPH + H+ + 13-methyl-3-oxo-tetra-decanoyl-ACP <-> NADP + 13-methyl-3-hydroxy-tetra-decanoyl-ACP  (cytosol)
   Genes: LBOGMJ_11955

137. anteisoheptadecanoyl-UDP-glucosyltransferase (monoglucosyl)
   UDP-glucose + 1,2-Dianteisoheptadecanoyl-sn-glycerol <-> UDP + Monoglucosyl-1,2 dianteisoheptadecanoylglycerol  (cytosol)
   Genes: LBOGMJ_12540 or LBOGMJ_14040